Serine and glycine biosynthesis in Homo sapiens
Subsystem of S1SBMLmodel (MolecularBioinformatics/NAD-GSMM), a genome-scale metabolic model of Homo sapiens. It holds 5 reactions and 5 genes.

1. PGCD 3-Phospho-D-glycerate + NAD+ --> 3-Phosphonooxypyruvate + NADH + H+, EC 1.1.1.95
   3-Phospho-D-glycerate + NAD ⇌ 3-Phosphonooxypyruvate + H + NADH  (unknownCompartment1)
   Genes: PHGDH

2. PSERT 3-Phosphonooxypyruvate + L-Glutamate --> O-Phospho-L-serine + 2-Oxoglutarate, EC 2.6.1.52
   3-Phosphonooxypyruvate + L-Glutamate ⇌ 2-Oxoglutarate + O-Phospho-L-serine  (unknownCompartment1)
   Genes: PSAT1

3. PSP L O-Phospho-L-serine + H2O --> L-Serine + Orthophosphate, EC 3.1.3.3
   H2O + O-Phospho-L-serine → Orthophosphate + L-Serine  (unknownCompartment1)
   Genes: PSPH

4. GHMT2r Tetrahydrofolate + L-Serine --> 5,10-Methylenetetrahydrofolate + Glycine + H2O, EC 2.1.2.1
   L-Serine + Tetrahydrofolate ⇌ Glycine + H2O + 5,10-Methylenetetrahydrofolate  (unknownCompartment1)
   Genes: SHMT1

5. GHMT2rm Tetrahydrofolate + L-Serine --> 5,10-Methylenetetrahydrofolate + Glycine + H2O, EC 2.1.2.1
   L-Serine + Tetrahydrofolate ⇌ Glycine + H2O + 5,10-Methylenetetrahydrofolate  (unknownCompartment2)
   Genes: SHMT2

Genes: PHGDH, PSAT1, PSPH, SHMT1, SHMT2